AGORA2 Escherichia coli p0305293 8: Plant polysaccharide degradation
Organism: Escherichia coli p0305293 8
3 reactions and 1 gene.

1. a-galactosidase (melibiose), EC 3.2.1.22
   H2O + Melibiose => D-Galactose + D-glucose  (cytosol)
   Genes: ECP03052938_RS24485

2. a-galactosidase (stachyose), EC 3.2.1.22
   H2O + Stachyose <=> D-Galactose + Raffinose  (cytosol)
   Genes: ECP03052938_RS24485

3. Raffinose galactohydrolase, EC 3.2.1.22
   H2O + Raffinose => D-Galactose + Sucrose  (cytosol)
   Genes: ECP03052938_RS24485